One subsystem of NT5023 (franciscozorrilla/melanie_screen_GEMs), a genome-scale metabolic model of an organism or community that the file does not name: 5 reactions and 4 genes.
The model file names no subsystems; reactions are grouped by the subsystem or pathway that their identifiers have in BiGG, VMH, KEGG or MetaCyc, so a group may be only a fragment of its pathway.

reaction | equation | compartment | EC | gene rule | PMID
Arabinose reductase | L-Arabinose + H+ + NADPH ⇌ NADP+ + L Arabinitol | cytosol | 1.1.1.2, 1.1.1.21 | LR134354_1_820 | -
Alpha N arabinofuranosidase | 3 H2O + Alpha L Arabinan → 3 L-Arabinose | extracellular space | - | LR134354_1_2051 | -
Maltodextrin glucosidase  dextrin | 2 H2O + Dextrin → 2 D-Glucose | cytosol | - | LR134354_1_2516 | -
Salicin 6 phosphate glucohydrolase | H2O + Salicin 6-phosphate → D-Glucose 6-phosphate + 2 Hydroxymethyl phenol | cytosol | 3.2.1.86 | LR134354_1_1967 | -
D sorbitol dehydrogenase | FAD + D-Sorbitol ⇌ FADH2 + L Sorbose | cytosol | 1.1.99.21 | - | -

Genes: LR134354_1_820, LR134354_1_2051, LR134354_1_2516, LR134354_1_1967

Subsystem: Carbohydrates and related molecules